Nicotinate and nicotinamide metabolism in an organism or community that the file does not name (part 3 of 7)
Subsystem of cochliobolus_maize_leaf_community (niazchebuet/mazie_CH), a genome-scale metabolic model of an organism or community that the file does not name. It holds 61 reactions and 123 genes.
The model file names no subsystems; reactions are grouped by the subsystem or pathway that their identifiers have in BiGG, VMH, KEGG or MetaCyc, so a group may be only a fragment of its pathway.

32. ATP NAD+ 2'-phosphotransferase (R00104[p])
   ATP + NAD => NADP + ADP  (compartment p)
   Genes: GRMZM2G382537 or GRMZM5G812553 or GRMZM2G382537 or GRMZM2G089860 or GRMZM2G382537 or GRMZM2G059073 or GRMZM2G382537 or GRMZM2G106119 or GRMZM2G382537 or GRMZM2G071023 or GRMZM2G382537 or GRMZM2G138342 or GRMZM2G382537 or GRMZM2G046498 or GRMZM2G382537 or GRMZM2G006678 or GRMZM5G812553 or GRMZM2G089860 or GRMZM5G812553 or GRMZM2G059073 or GRMZM5G812553 or GRMZM2G106119 or GRMZM5G812553 or GRMZM2G071023 or GRMZM5G812553 or GRMZM2G138342 or GRMZM5G812553 or GRMZM2G046498 or GRMZM5G812553 or GRMZM2G006678 or GRMZM2G089860 or GRMZM2G059073 or GRMZM2G089860 or GRMZM2G106119 or GRMZM2G089860 or GRMZM2G071023 or GRMZM2G089860 or GRMZM2G138342 or GRMZM2G089860 or GRMZM2G046498 or GRMZM2G089860 or GRMZM2G006678 or GRMZM2G059073 or GRMZM2G106119 or GRMZM2G059073 or GRMZM2G071023 or GRMZM2G059073 or GRMZM2G138342 or GRMZM2G059073 or GRMZM2G046498 or GRMZM2G059073 or GRMZM2G006678 or GRMZM2G106119 or GRMZM2G071023 or GRMZM2G106119 or GRMZM2G138342 or GRMZM2G106119 or GRMZM2G046498 or GRMZM2G106119 or GRMZM2G006678 or GRMZM2G071023 or GRMZM2G138342 or GRMZM2G071023 or GRMZM2G046498 or GRMZM2G071023 or GRMZM2G006678 or GRMZM2G138342 or GRMZM2G046498 or GRMZM2G138342 or GRMZM2G006678 or GRMZM2G046498 or GRMZM2G006678

33. ATP NAD+ 2'-phosphotransferase (R00104[d])
   ATP + NAD => ADP + NADP  (d)
   Genes: GRMZM2G382537 or GRMZM5G812553 or GRMZM2G382537 or GRMZM2G089860 or GRMZM2G382537 or GRMZM2G059073 or GRMZM2G382537 or GRMZM2G106119 or GRMZM2G382537 or GRMZM2G071023 or GRMZM2G382537 or GRMZM2G138342 or GRMZM2G382537 or GRMZM2G046498 or GRMZM2G382537 or GRMZM2G006678 or GRMZM5G812553 or GRMZM2G089860 or GRMZM5G812553 or GRMZM2G059073 or GRMZM5G812553 or GRMZM2G106119 or GRMZM5G812553 or GRMZM2G071023 or GRMZM5G812553 or GRMZM2G138342 or GRMZM5G812553 or GRMZM2G046498 or GRMZM5G812553 or GRMZM2G006678 or GRMZM2G089860 or GRMZM2G059073 or GRMZM2G089860 or GRMZM2G106119 or GRMZM2G089860 or GRMZM2G071023 or GRMZM2G089860 or GRMZM2G138342 or GRMZM2G089860 or GRMZM2G046498 or GRMZM2G089860 or GRMZM2G006678 or GRMZM2G059073 or GRMZM2G106119 or GRMZM2G059073 or GRMZM2G071023 or GRMZM2G059073 or GRMZM2G138342 or GRMZM2G059073 or GRMZM2G046498 or GRMZM2G059073 or GRMZM2G006678 or GRMZM2G106119 or GRMZM2G071023 or GRMZM2G106119 or GRMZM2G138342 or GRMZM2G106119 or GRMZM2G046498 or GRMZM2G106119 or GRMZM2G006678 or GRMZM2G071023 or GRMZM2G138342 or GRMZM2G071023 or GRMZM2G046498 or GRMZM2G071023 or GRMZM2G006678 or GRMZM2G138342 or GRMZM2G046498 or GRMZM2G138342 or GRMZM2G006678 or GRMZM2G046498 or GRMZM2G006678

34. ATP NAD+ 2'-phosphotransferase (R00104[q])
   NAD + ATP => NADP + ADP  (q)
   Genes: GRMZM2G382537 or GRMZM5G812553 or GRMZM2G382537 or GRMZM2G089860 or GRMZM2G382537 or GRMZM2G059073 or GRMZM2G382537 or GRMZM2G106119 or GRMZM2G382537 or GRMZM2G071023 or GRMZM2G382537 or GRMZM2G138342 or GRMZM2G382537 or GRMZM2G046498 or GRMZM2G382537 or GRMZM2G006678 or GRMZM5G812553 or GRMZM2G089860 or GRMZM5G812553 or GRMZM2G059073 or GRMZM5G812553 or GRMZM2G106119 or GRMZM5G812553 or GRMZM2G071023 or GRMZM5G812553 or GRMZM2G138342 or GRMZM5G812553 or GRMZM2G046498 or GRMZM5G812553 or GRMZM2G006678 or GRMZM2G089860 or GRMZM2G059073 or GRMZM2G089860 or GRMZM2G106119 or GRMZM2G089860 or GRMZM2G071023 or GRMZM2G089860 or GRMZM2G138342 or GRMZM2G089860 or GRMZM2G046498 or GRMZM2G089860 or GRMZM2G006678 or GRMZM2G059073 or GRMZM2G106119 or GRMZM2G059073 or GRMZM2G071023 or GRMZM2G059073 or GRMZM2G138342 or GRMZM2G059073 or GRMZM2G046498 or GRMZM2G059073 or GRMZM2G006678 or GRMZM2G106119 or GRMZM2G071023 or GRMZM2G106119 or GRMZM2G138342 or GRMZM2G106119 or GRMZM2G046498 or GRMZM2G106119 or GRMZM2G006678 or GRMZM2G071023 or GRMZM2G138342 or GRMZM2G071023 or GRMZM2G046498 or GRMZM2G071023 or GRMZM2G006678 or GRMZM2G138342 or GRMZM2G046498 or GRMZM2G138342 or GRMZM2G006678 or GRMZM2G046498 or GRMZM2G006678

35. NADPH NAD+ oxidoreductase (R00112[c])
   NAD + NADPH => NADH + NADP  (cytosol)

36. NADPH NAD+ oxidoreductase (R00112[p])
   NADPH + NAD => NADP + NADH  (compartment p)

37. NADPH NAD+ oxidoreductase (R00112[q])
   NAD + NADPH => NADH + NADP  (q)

38. NADP+ 2'-phosphohydrolase (R00118[c])
   H2O + NADP => Orthophosphate + NAD  (cytosol)
   Genes: GRMZM2G173724 or GRMZM2G386998 or GRMZM2G173724 or GRMZM2G138698 or GRMZM2G173724 or GRMZM5G829476 or GRMZM2G173724 or GRMZM5G868679 or GRMZM2G173724 or GRMZM2G335126 or GRMZM2G173724 or GRMZM2G157027 or GRMZM2G173724 or GRMZM2G134054 or GRMZM2G173724 or GRMZM2G136453 or GRMZM2G173724 or GRMZM2G315848 or GRMZM2G173724 or GRMZM2G073860 or GRMZM2G173724 or GRMZM2G341379 or GRMZM2G173724 or GRMZM2G003059 or GRMZM2G173724 or GRMZM5G831009 or GRMZM2G173724 or GRMZM5G839794 or GRMZM2G173724 or AC211394.4_FGP004 or GRMZM2G173724 or GRMZM2G110063 or GRMZM2G173724 or GRMZM2G141277 or GRMZM2G173724 or GRMZM2G050201 or GRMZM2G173724 or AC196779.3_FGP003 or GRMZM2G173724 or GRMZM2G103526 or GRMZM2G173724 or GRMZM2G371793 or GRMZM2G173724 or GRMZM2G001508 or GRMZM2G173724 or GRMZM2G077466 or GRMZM2G173724 or GRMZM2G404769 or GRMZM2G173724 or GRMZM2G014193 or GRMZM2G173724 or GRMZM2G141584 or GRMZM2G173724 or GRMZM2G109071 or GRMZM2G173724 or GRMZM2G111425 or GRMZM2G173724 or GRMZM5G839422 or GRMZM2G173724 or GRMZM2G097533 or GRMZM2G173724 or GRMZM2G057140 or GRMZM2G173724 or GRMZM2G093101 or GRMZM2G173724 or AC202435.3_FGP003 or GRMZM2G173724 or GRMZM2G152447 or GRMZM2G173724 or GRMZM2G152477 or GRMZM2G173724 or GRMZM2G017223 or GRMZM2G173724 or GRMZM2G454018 or GRMZM2G173724 or GRMZM2G174549 or GRMZM2G173724 or GRMZM2G022997 or GRMZM2G173724 or GRMZM2G351232 or GRMZM2G173724 or GRMZM2G151967 or GRMZM2G386998 or GRMZM2G138698 or GRMZM2G386998 or GRMZM5G829476 or GRMZM2G386998 or GRMZM5G868679 or GRMZM2G386998 or GRMZM2G335126 or GRMZM2G386998 or GRMZM2G157027 or GRMZM2G386998 or GRMZM2G134054 or GRMZM2G386998 or GRMZM2G136453 or GRMZM2G386998 or GRMZM2G315848 or GRMZM2G386998 or GRMZM2G073860 or GRMZM2G386998 or GRMZM2G341379 or GRMZM2G386998 or GRMZM2G003059 or GRMZM2G386998 or GRMZM5G831009 or GRMZM2G386998 or GRMZM5G839794 or GRMZM2G386998 or AC211394.4_FGP004 or GRMZM2G386998 or GRMZM2G110063 or GRMZM2G386998 or GRMZM2G141277 or GRMZM2G386998 or GRMZM2G050201 or GRMZM2G386998 or AC196779.3_FGP003 or GRMZM2G386998 or GRMZM2G103526 or GRMZM2G386998 or GRMZM2G371793 or GRMZM2G386998 or GRMZM2G001508 or GRMZM2G386998 or GRMZM2G077466 or GRMZM2G386998 or GRMZM2G404769 or GRMZM2G386998 or GRMZM2G014193 or GRMZM2G386998 or GRMZM2G141584 or GRMZM2G386998 or GRMZM2G109071 or GRMZM2G386998 or GRMZM2G111425 or GRMZM2G386998 or GRMZM5G839422 or GRMZM2G386998 or GRMZM2G097533 or GRMZM2G386998 or GRMZM2G057140 or GRMZM2G386998 or GRMZM2G093101 or GRMZM2G386998 or AC202435.3_FGP003 or GRMZM2G386998 or GRMZM2G152447 or GRMZM2G386998 or GRMZM2G152477 or GRMZM2G386998 or GRMZM2G017223 or GRMZM2G386998 or GRMZM2G454018 or GRMZM2G386998 or GRMZM2G174549 or GRMZM2G386998 or GRMZM2G022997 or GRMZM2G386998 or GRMZM2G351232 or GRMZM2G386998 or GRMZM2G151967 or GRMZM2G138698 or GRMZM5G829476 or GRMZM2G138698 or GRMZM5G868679 or GRMZM2G138698 or GRMZM2G335126 or GRMZM2G138698 or GRMZM2G157027 or GRMZM2G138698 or GRMZM2G134054 or GRMZM2G138698 or GRMZM2G136453 or GRMZM2G138698 or GRMZM2G315848 or GRMZM2G138698 or GRMZM2G073860 or GRMZM2G138698 or GRMZM2G341379 or GRMZM2G138698 or GRMZM2G003059 or GRMZM2G138698 or GRMZM5G831009 or GRMZM2G138698 or GRMZM5G839794 or GRMZM2G138698 or AC211394.4_FGP004 or GRMZM2G138698 or GRMZM2G110063 or GRMZM2G138698 or GRMZM2G141277 or GRMZM2G138698 or GRMZM2G050201 or GRMZM2G138698 or AC196779.3_FGP003 or GRMZM2G138698 or GRMZM2G103526 or GRMZM2G138698 or GRMZM2G371793 or GRMZM2G138698 or GRMZM2G001508 or GRMZM2G138698 or GRMZM2G077466 or GRMZM2G138698 or GRMZM2G404769 or GRMZM2G138698 or GRMZM2G014193 or GRMZM2G138698 or GRMZM2G141584 or GRMZM2G138698 or GRMZM2G109071 or GRMZM2G138698 or GRMZM2G111425 or GRMZM2G138698 or GRMZM5G839422 or GRMZM2G138698 or GRMZM2G097533 or GRMZM2G138698 or GRMZM2G057140 or GRMZM2G138698 or GRMZM2G093101 or GRMZM2G138698 or AC202435.3_FGP003 or GRMZM2G138698 or GRMZM2G152447 or GRMZM2G138698 or GRMZM2G152477 or GRMZM2G138698 or GRMZM2G017223 or GRMZM2G138698 or GRMZM2G454018 or GRMZM2G138698 or GRMZM2G174549 or GRMZM2G138698 or GRMZM2G022997 or GRMZM2G138698 or GRMZM2G351232 or GRMZM2G138698 or GRMZM2G151967 or GRMZM5G829476 or GRMZM5G868679 or GRMZM5G829476 or GRMZM2G335126 or GRMZM5G829476 or GRMZM2G157027 or GRMZM5G829476 or GRMZM2G134054 or GRMZM5G829476 or GRMZM2G136453 or GRMZM5G829476 or GRMZM2G315848 or GRMZM5G829476 or GRMZM2G073860 or GRMZM5G829476 or GRMZM2G341379 or GRMZM5G829476 or GRMZM2G003059 or GRMZM5G829476 or GRMZM5G831009 or GRMZM5G829476 or GRMZM5G839794 or GRMZM5G829476 or AC211394.4_FGP004 or GRMZM5G829476 or GRMZM2G110063 or GRMZM5G829476 or GRMZM2G141277 or GRMZM5G829476 or GRMZM2G050201 or GRMZM5G829476 or AC196779.3_FGP003 or GRMZM5G829476 or GRMZM2G103526 or GRMZM5G829476 or GRMZM2G371793 or GRMZM5G829476 or GRMZM2G001508 or GRMZM5G829476 or GRMZM2G077466 or GRMZM5G829476 or GRMZM2G404769 or GRMZM5G829476 or GRMZM2G014193 or GRMZM5G829476 or GRMZM2G141584 or GRMZM5G829476 or GRMZM2G109071 or GRMZM5G829476 or GRMZM2G111425 or GRMZM5G829476 or GRMZM5G839422 or GRMZM5G829476 or GRMZM2G097533 or GRMZM5G829476 or GRMZM2G057140 or GRMZM5G829476 or GRMZM2G093101 or GRMZM5G829476 or AC202435.3_FGP003 or GRMZM5G829476 or GRMZM2G152447 or GRMZM5G829476 or GRMZM2G152477 or GRMZM5G829476 or GRMZM2G017223 or GRMZM5G829476 or GRMZM2G454018 or GRMZM5G829476 or GRMZM2G174549 or GRMZM5G829476 or GRMZM2G022997 or GRMZM5G829476 or GRMZM2G351232 or GRMZM5G829476 or GRMZM2G151967 or GRMZM5G868679 or GRMZM2G335126 or GRMZM5G868679 or GRMZM2G157027 or GRMZM5G868679 or GRMZM2G134054 or GRMZM5G868679 or GRMZM2G136453 or GRMZM5G868679 or GRMZM2G315848 or GRMZM5G868679 or GRMZM2G073860 or GRMZM5G868679 or GRMZM2G341379 or GRMZM5G868679 or GRMZM2G003059 or GRMZM5G868679 or GRMZM5G831009 or GRMZM5G868679 or GRMZM5G839794 or GRMZM5G868679 or AC211394.4_FGP004 or GRMZM5G868679 or GRMZM2G110063 or GRMZM5G868679 or GRMZM2G141277 or GRMZM5G868679 or GRMZM2G050201 or GRMZM5G868679 or AC196779.3_FGP003 or GRMZM5G868679 or GRMZM2G103526 or GRMZM5G868679 or GRMZM2G371793 or GRMZM5G868679 or GRMZM2G001508 or GRMZM5G868679 or GRMZM2G077466 or GRMZM5G868679 or GRMZM2G404769 or GRMZM5G868679 or GRMZM2G014193 or GRMZM5G868679 or GRMZM2G141584 or GRMZM5G868679 or GRMZM2G109071 or GRMZM5G868679 or GRMZM2G111425 or GRMZM5G868679 or GRMZM5G839422 or GRMZM5G868679 or GRMZM2G097533 or GRMZM5G868679 or GRMZM2G057140 or GRMZM5G868679 or GRMZM2G093101 or GRMZM5G868679 or AC202435.3_FGP003 or GRMZM5G868679 or GRMZM2G152447 or GRMZM5G868679 or GRMZM2G152477 or GRMZM5G868679 or GRMZM2G017223 or GRMZM5G868679 or GRMZM2G454018 or GRMZM5G868679 or GRMZM2G174549 or GRMZM5G868679 or GRMZM2G022997 or GRMZM5G868679 or GRMZM2G351232 or GRMZM5G868679 or GRMZM2G151967 or GRMZM2G335126 or GRMZM2G157027 or GRMZM2G335126 or GRMZM2G134054 or GRMZM2G335126 or GRMZM2G136453 or GRMZM2G335126 or GRMZM2G315848 or GRMZM2G335126 or GRMZM2G073860 or GRMZM2G335126 or GRMZM2G341379 or GRMZM2G335126 or GRMZM2G003059 or GRMZM2G335126 or GRMZM5G831009 or GRMZM2G335126 or GRMZM5G839794 or GRMZM2G335126 or AC211394.4_FGP004 or GRMZM2G335126 or GRMZM2G110063 or GRMZM2G335126 or GRMZM2G141277 or GRMZM2G335126 or GRMZM2G050201 or GRMZM2G335126 or AC196779.3_FGP003 or GRMZM2G335126 or GRMZM2G103526 or GRMZM2G335126 or GRMZM2G371793 or GRMZM2G335126 or GRMZM2G001508 or GRMZM2G335126 or GRMZM2G077466 or GRMZM2G335126 or GRMZM2G404769 or GRMZM2G335126 or GRMZM2G014193 or GRMZM2G335126 or GRMZM2G141584 or GRMZM2G335126 or GRMZM2G109071 or GRMZM2G335126 or GRMZM2G111425 or GRMZM2G335126 or GRMZM5G839422 or GRMZM2G335126 or GRMZM2G097533 or GRMZM2G335126 or GRMZM2G057140 or GRMZM2G335126 or GRMZM2G093101 or GRMZM2G335126 or AC202435.3_FGP003 or GRMZM2G335126 or GRMZM2G152447 or GRMZM2G335126 or GRMZM2G152477 or GRMZM2G335126 or GRMZM2G017223 or GRMZM2G335126 or GRMZM2G454018 or GRMZM2G335126 or GRMZM2G174549 or GRMZM2G335126 or GRMZM2G022997 or GRMZM2G335126 or GRMZM2G351232 or GRMZM2G335126 or GRMZM2G151967 or GRMZM2G157027 or GRMZM2G134054 or GRMZM2G157027 or GRMZM2G136453 or GRMZM2G157027 or GRMZM2G315848 or GRMZM2G157027 or GRMZM2G073860 or GRMZM2G157027 or GRMZM2G341379 or GRMZM2G157027 or GRMZM2G003059 or GRMZM2G157027 or GRMZM5G831009 or GRMZM2G157027 or GRMZM5G839794 or GRMZM2G157027 or AC211394.4_FGP004 or GRMZM2G157027 or GRMZM2G110063 or GRMZM2G157027 or GRMZM2G141277 or GRMZM2G157027 or GRMZM2G050201 or GRMZM2G157027 or AC196779.3_FGP003 or GRMZM2G157027 or GRMZM2G103526 or GRMZM2G157027 or GRMZM2G371793 or GRMZM2G157027 or GRMZM2G001508 or GRMZM2G157027 or GRMZM2G077466 or GRMZM2G157027 or GRMZM2G404769 or GRMZM2G157027 or GRMZM2G014193 or GRMZM2G157027 or GRMZM2G141584 or GRMZM2G157027 or GRMZM2G109071 or GRMZM2G157027 or GRMZM2G111425 or GRMZM2G157027 or GRMZM5G839422 or GRMZM2G157027 or GRMZM2G097533 or GRMZM2G157027 or GRMZM2G057140 or GRMZM2G157027 or GRMZM2G093101 or GRMZM2G157027 or AC202435.3_FGP003 or GRMZM2G157027 or GRMZM2G152447 or GRMZM2G157027 or GRMZM2G152477 or GRMZM2G157027 or GRMZM2G017223 or GRMZM2G157027 or GRMZM2G454018 or GRMZM2G157027 or GRMZM2G174549 or GRMZM2G157027 or GRMZM2G022997 or GRMZM2G157027 or GRMZM2G351232 or GRMZM2G157027 or GRMZM2G151967 or GRMZM2G134054 or GRMZM2G136453 or GRMZM2G134054 or GRMZM2G315848 or GRMZM2G134054 or GRMZM2G073860 or GRMZM2G134054 or GRMZM2G341379 or GRMZM2G134054 or GRMZM2G003059 or GRMZM2G134054 or GRMZM5G831009 or GRMZM2G134054 or GRMZM5G839794 or GRMZM2G134054 or AC211394.4_FGP004 or GRMZM2G134054 or GRMZM2G110063 or GRMZM2G134054 or GRMZM2G141277 or GRMZM2G134054 or GRMZM2G050201 or GRMZM2G134054 or AC196779.3_FGP003 or GRMZM2G134054 or GRMZM2G103526 or GRMZM2G134054 or GRMZM2G371793 or GRMZM2G134054 or GRMZM2G001508 or GRMZM2G134054 or GRMZM2G077466 or GRMZM2G134054 or GRMZM2G404769 or GRMZM2G134054 or GRMZM2G014193 or GRMZM2G134054 or GRMZM2G141584 or GRMZM2G134054 or GRMZM2G109071 or GRMZM2G134054 or GRMZM2G111425 or GRMZM2G134054 or GRMZM5G839422 or GRMZM2G134054 or GRMZM2G097533 or GRMZM2G134054 or GRMZM2G057140 or GRMZM2G134054 or GRMZM2G093101 or GRMZM2G134054 or AC202435.3_FGP003 or GRMZM2G134054 or GRMZM2G152447 or GRMZM2G134054 or GRMZM2G152477 or GRMZM2G134054 or GRMZM2G017223 or GRMZM2G134054 or GRMZM2G454018 or GRMZM2G134054 or GRMZM2G174549 or GRMZM2G134054 or GRMZM2G022997 or GRMZM2G134054 or GRMZM2G351232 or GRMZM2G134054 or GRMZM2G151967 or GRMZM2G136453 or GRMZM2G315848 or GRMZM2G136453 or GRMZM2G073860 or GRMZM2G136453 or GRMZM2G341379 or GRMZM2G136453 or GRMZM2G003059 or GRMZM2G136453 or GRMZM5G831009 or GRMZM2G136453 or GRMZM5G839794 or GRMZM2G136453 or AC211394.4_FGP004 or GRMZM2G136453 or GRMZM2G110063 or GRMZM2G136453 or GRMZM2G141277 or GRMZM2G136453 or GRMZM2G050201 or GRMZM2G136453 or AC196779.3_FGP003 or GRMZM2G136453 or GRMZM2G103526 or GRMZM2G136453 or GRMZM2G371793 or GRMZM2G136453 or GRMZM2G001508 or GRMZM2G136453 or GRMZM2G077466 or GRMZM2G136453 or GRMZM2G404769 or GRMZM2G136453 or GRMZM2G014193 or GRMZM2G136453 or GRMZM2G141584 or GRMZM2G136453 or GRMZM2G109071 or GRMZM2G136453 or GRMZM2G111425 or GRMZM2G136453 or GRMZM5G839422 or GRMZM2G136453 or GRMZM2G097533 or GRMZM2G136453 or GRMZM2G057140 or GRMZM2G136453 or GRMZM2G093101 or GRMZM2G136453 or AC202435.3_FGP003 or GRMZM2G136453 or GRMZM2G152447 or GRMZM2G136453 or GRMZM2G152477 or GRMZM2G136453 or GRMZM2G017223 or GRMZM2G136453 or GRMZM2G454018 or GRMZM2G136453 or GRMZM2G174549 or GRMZM2G136453 or GRMZM2G022997 or GRMZM2G136453 or GRMZM2G351232 or GRMZM2G136453 or GRMZM2G151967 or GRMZM2G315848 or GRMZM2G073860 or GRMZM2G315848 or GRMZM2G341379 or GRMZM2G315848 or GRMZM2G003059 or GRMZM2G315848 or GRMZM5G831009 or GRMZM2G315848 or GRMZM5G839794 or GRMZM2G315848 or AC211394.4_FGP004 or GRMZM2G315848 or GRMZM2G110063 or GRMZM2G315848 or GRMZM2G141277 or GRMZM2G315848 or GRMZM2G050201 or GRMZM2G315848 or AC196779.3_FGP003 or GRMZM2G315848 or GRMZM2G103526 or GRMZM2G315848 or GRMZM2G371793 or GRMZM2G315848 or GRMZM2G001508 or GRMZM2G315848 or GRMZM2G077466 or GRMZM2G315848 or GRMZM2G404769 or GRMZM2G315848 or GRMZM2G014193 or GRMZM2G315848 or GRMZM2G141584 or GRMZM2G315848 or GRMZM2G109071 or GRMZM2G315848 or GRMZM2G111425 or GRMZM2G315848 or GRMZM5G839422 or GRMZM2G315848 or GRMZM2G097533 or GRMZM2G315848 or GRMZM2G057140 or GRMZM2G315848 or GRMZM2G093101 or GRMZM2G315848 or AC202435.3_FGP003 or GRMZM2G315848 or GRMZM2G152447 or GRMZM2G315848 or GRMZM2G152477 or GRMZM2G315848 or GRMZM2G017223 or GRMZM2G315848 or GRMZM2G454018 or GRMZM2G315848 or GRMZM2G174549 or GRMZM2G315848 or GRMZM2G022997 or GRMZM2G315848 or GRMZM2G351232 or GRMZM2G315848 or GRMZM2G151967 or GRMZM2G073860 or GRMZM2G341379 or GRMZM2G073860 or GRMZM2G003059 or GRMZM2G073860 or GRMZM5G831009 or GRMZM2G073860 or GRMZM5G839794 or GRMZM2G073860 or AC211394.4_FGP004 or GRMZM2G073860 or GRMZM2G110063 or GRMZM2G073860 or GRMZM2G141277 or GRMZM2G073860 or GRMZM2G050201 or GRMZM2G073860 or AC196779.3_FGP003 or GRMZM2G073860 or GRMZM2G103526 or GRMZM2G073860 or GRMZM2G371793 or GRMZM2G073860 or GRMZM2G001508 or GRMZM2G073860 or GRMZM2G077466 or GRMZM2G073860 or GRMZM2G404769 or GRMZM2G073860 or GRMZM2G014193 or GRMZM2G073860 or GRMZM2G141584 or GRMZM2G073860 or GRMZM2G109071 or GRMZM2G073860 or GRMZM2G111425 or GRMZM2G073860 or GRMZM5G839422 or GRMZM2G073860 or GRMZM2G097533 or GRMZM2G073860 or GRMZM2G057140 or GRMZM2G073860 or GRMZM2G093101 or GRMZM2G073860 or AC202435.3_FGP003 or GRMZM2G073860 or GRMZM2G152447 or GRMZM2G073860 or GRMZM2G152477 or GRMZM2G073860 or GRMZM2G017223 or GRMZM2G073860 or GRMZM2G454018 or GRMZM2G073860 or GRMZM2G174549 or GRMZM2G073860 or GRMZM2G022997 or GRMZM2G073860 or GRMZM2G351232 or GRMZM2G073860 or GRMZM2G151967 or GRMZM2G341379 or GRMZM2G003059 or GRMZM2G341379 or GRMZM5G831009 or GRMZM2G341379 or GRMZM5G839794 or GRMZM2G341379 or AC211394.4_FGP004 or GRMZM2G341379 or GRMZM2G110063 or GRMZM2G341379 or GRMZM2G141277 or GRMZM2G341379 or GRMZM2G050201 or GRMZM2G341379 or AC196779.3_FGP003 or GRMZM2G341379 or GRMZM2G103526 or GRMZM2G341379 or GRMZM2G371793 or GRMZM2G341379 or GRMZM2G001508 or GRMZM2G341379 or GRMZM2G077466 or GRMZM2G341379 or GRMZM2G404769 or GRMZM2G341379 or GRMZM2G014193 or GRMZM2G341379 or GRMZM2G141584 or GRMZM2G341379 or GRMZM2G109071 or GRMZM2G341379 or GRMZM2G111425 or GRMZM2G341379 or GRMZM5G839422 or GRMZM2G341379 or GRMZM2G097533 or GRMZM2G341379 or GRMZM2G057140 or GRMZM2G341379 or GRMZM2G093101 or GRMZM2G341379 or AC202435.3_FGP003 or GRMZM2G341379 or GRMZM2G152447 or GRMZM2G341379 or GRMZM2G152477 or GRMZM2G341379 or GRMZM2G017223 or GRMZM2G341379 or GRMZM2G454018 or GRMZM2G341379 or GRMZM2G174549 or GRMZM2G341379 or GRMZM2G022997 or GRMZM2G341379 or GRMZM2G351232 or GRMZM2G341379 or GRMZM2G151967 or GRMZM2G003059 or GRMZM5G831009 or GRMZM2G003059 or GRMZM5G839794 or GRMZM2G003059 or AC211394.4_FGP004 or GRMZM2G003059 or GRMZM2G110063 or GRMZM2G003059 or GRMZM2G141277 or GRMZM2G003059 or GRMZM2G050201 or GRMZM2G003059 or AC196779.3_FGP003 or GRMZM2G003059 or GRMZM2G103526 or GRMZM2G003059 or GRMZM2G371793 or GRMZM2G003059 or GRMZM2G001508 or GRMZM2G003059 or GRMZM2G077466 or GRMZM2G003059 or GRMZM2G404769 or GRMZM2G003059 or GRMZM2G014193 or GRMZM2G003059 or GRMZM2G141584 or GRMZM2G003059 or GRMZM2G109071 or GRMZM2G003059 or GRMZM2G111425 or GRMZM2G003059 or GRMZM5G839422 or GRMZM2G003059 or GRMZM2G097533 or GRMZM2G003059 or GRMZM2G057140 or GRMZM2G003059 or GRMZM2G093101 or GRMZM2G003059 or AC202435.3_FGP003 or GRMZM2G003059 or GRMZM2G152447 or GRMZM2G003059 or GRMZM2G152477 or GRMZM2G003059 or GRMZM2G017223 or GRMZM2G003059 or GRMZM2G454018 or GRMZM2G003059 or GRMZM2G174549 or GRMZM2G003059 or GRMZM2G022997 or GRMZM2G003059 or GRMZM2G351232 or GRMZM2G003059 or GRMZM2G151967 or GRMZM5G831009 or GRMZM5G839794 or GRMZM5G831009 or AC211394.4_FGP004 or GRMZM5G831009 or GRMZM2G110063 or GRMZM5G831009 or GRMZM2G141277 or GRMZM5G831009 or GRMZM2G050201 or GRMZM5G831009 or AC196779.3_FGP003 or GRMZM5G831009 or GRMZM2G103526 or GRMZM5G831009 or GRMZM2G371793 or GRMZM5G831009 or GRMZM2G001508 or GRMZM5G831009 or GRMZM2G077466 or GRMZM5G831009 or GRMZM2G404769 or GRMZM5G831009 or GRMZM2G014193 or GRMZM5G831009 or GRMZM2G141584 or GRMZM5G831009 or GRMZM2G109071 or GRMZM5G831009 or GRMZM2G111425 or GRMZM5G831009 or GRMZM5G839422 or GRMZM5G831009 or GRMZM2G097533 or GRMZM5G831009 or GRMZM2G057140 or GRMZM5G831009 or GRMZM2G093101 or GRMZM5G831009 or AC202435.3_FGP003 or GRMZM5G831009 or GRMZM2G152447 or GRMZM5G831009 or GRMZM2G152477 or GRMZM5G831009 or GRMZM2G017223 or GRMZM5G831009 or GRMZM2G454018 or GRMZM5G831009 or GRMZM2G174549 or GRMZM5G831009 or GRMZM2G022997 or GRMZM5G831009 or GRMZM2G351232 or GRMZM5G831009 or GRMZM2G151967 or GRMZM5G839794 or AC211394.4_FGP004 or GRMZM5G839794 or GRMZM2G110063 or GRMZM5G839794 or GRMZM2G141277 or GRMZM5G839794 or GRMZM2G050201 or GRMZM5G839794 or AC196779.3_FGP003 or GRMZM5G839794 or GRMZM2G103526 or GRMZM5G839794 or GRMZM2G371793 or GRMZM5G839794 or GRMZM2G001508 or GRMZM5G839794 or GRMZM2G077466 or GRMZM5G839794 or GRMZM2G404769 or GRMZM5G839794 or GRMZM2G014193 or GRMZM5G839794 or GRMZM2G141584 or GRMZM5G839794 or GRMZM2G109071 or GRMZM5G839794 or GRMZM2G111425 or GRMZM5G839794 or GRMZM5G839422 or GRMZM5G839794 or GRMZM2G097533 or GRMZM5G839794 or GRMZM2G057140 or GRMZM5G839794 or GRMZM2G093101 or GRMZM5G839794 or AC202435.3_FGP003 or GRMZM5G839794 or GRMZM2G152447 or GRMZM5G839794 or GRMZM2G152477 or GRMZM5G839794 or GRMZM2G017223 or GRMZM5G839794 or GRMZM2G454018 or GRMZM5G839794 or GRMZM2G174549 or GRMZM5G839794 or GRMZM2G022997 or GRMZM5G839794 or GRMZM2G351232 or GRMZM5G839794 or GRMZM2G151967 or AC211394.4_FGP004 or GRMZM2G110063 or AC211394.4_FGP004 or GRMZM2G141277 or AC211394.4_FGP004 or GRMZM2G050201 or AC211394.4_FGP004 or AC196779.3_FGP003 or AC211394.4_FGP004 or GRMZM2G103526 or AC211394.4_FGP004 or GRMZM2G371793 or AC211394.4_FGP004 or GRMZM2G001508 or AC211394.4_FGP004 or GRMZM2G077466 or AC211394.4_FGP004 or GRMZM2G404769 or AC211394.4_FGP004 or GRMZM2G014193 or AC211394.4_FGP004 or GRMZM2G141584 or AC211394.4_FGP004 or GRMZM2G109071 or AC211394.4_FGP004 or GRMZM2G111425 or AC211394.4_FGP004 or GRMZM5G839422 or AC211394.4_FGP004 or GRMZM2G097533 or AC211394.4_FGP004 or GRMZM2G057140 or AC211394.4_FGP004 or GRMZM2G093101 or AC211394.4_FGP004 or AC202435.3_FGP003 or AC211394.4_FGP004 or GRMZM2G152447 or AC211394.4_FGP004 or GRMZM2G152477 or AC211394.4_FGP004 or GRMZM2G017223 or AC211394.4_FGP004 or GRMZM2G454018 or AC211394.4_FGP004 or GRMZM2G174549 or AC211394.4_FGP004 or GRMZM2G022997 or AC211394.4_FGP004 or GRMZM2G351232 or AC211394.4_FGP004 or GRMZM2G151967 or GRMZM2G110063 or GRMZM2G141277 or GRMZM2G110063 or GRMZM2G050201 or GRMZM2G110063 or AC196779.3_FGP003 or GRMZM2G110063 or GRMZM2G103526 or GRMZM2G110063 or GRMZM2G371793 or GRMZM2G110063 or GRMZM2G001508 or GRMZM2G110063 or GRMZM2G077466 or GRMZM2G110063 or GRMZM2G404769 or GRMZM2G110063 or GRMZM2G014193 or GRMZM2G110063 or GRMZM2G141584 or GRMZM2G110063 or GRMZM2G109071 or GRMZM2G110063 or GRMZM2G111425 or GRMZM2G110063 or GRMZM5G839422 or GRMZM2G110063 or GRMZM2G097533 or GRMZM2G110063 or GRMZM2G057140 or GRMZM2G110063 or GRMZM2G093101 or GRMZM2G110063 or AC202435.3_FGP003 or GRMZM2G110063 or GRMZM2G152447 or GRMZM2G110063 or GRMZM2G152477 or GRMZM2G110063 or GRMZM2G017223 or GRMZM2G110063 or GRMZM2G454018 or GRMZM2G110063 or GRMZM2G174549 or GRMZM2G110063 or GRMZM2G022997 or GRMZM2G110063 or GRMZM2G351232 or GRMZM2G110063 or GRMZM2G151967 or GRMZM2G141277 or GRMZM2G050201 or GRMZM2G141277 or AC196779.3_FGP003 or GRMZM2G141277 or GRMZM2G103526 or GRMZM2G141277 or GRMZM2G371793 or GRMZM2G141277 or GRMZM2G001508 or GRMZM2G141277 or GRMZM2G077466 or GRMZM2G141277 or GRMZM2G404769 or GRMZM2G141277 or GRMZM2G014193 or GRMZM2G141277 or GRMZM2G141584 or GRMZM2G141277 or GRMZM2G109071 or GRMZM2G141277 or GRMZM2G111425 or GRMZM2G141277 or GRMZM5G839422 or GRMZM2G141277 or GRMZM2G097533 or GRMZM2G141277 or GRMZM2G057140 or GRMZM2G141277 or GRMZM2G093101 or GRMZM2G141277 or AC202435.3_FGP003 or GRMZM2G141277 or GRMZM2G152447 or GRMZM2G141277 or GRMZM2G152477 or GRMZM2G141277 or GRMZM2G017223 or GRMZM2G141277 or GRMZM2G454018 or GRMZM2G141277 or GRMZM2G174549 or GRMZM2G141277 or GRMZM2G022997 or GRMZM2G141277 or GRMZM2G351232 or GRMZM2G141277 or GRMZM2G151967 or GRMZM2G050201 or AC196779.3_FGP003 or GRMZM2G050201 or GRMZM2G103526 or GRMZM2G050201 or GRMZM2G371793 or GRMZM2G050201 or GRMZM2G001508 or GRMZM2G050201 or GRMZM2G077466 or GRMZM2G050201 or GRMZM2G404769 or GRMZM2G050201 or GRMZM2G014193 or GRMZM2G050201 or GRMZM2G141584 or GRMZM2G050201 or GRMZM2G109071 or GRMZM2G050201 or GRMZM2G111425 or GRMZM2G050201 or GRMZM5G839422 or GRMZM2G050201 or GRMZM2G097533 or GRMZM2G050201 or GRMZM2G057140 or GRMZM2G050201 or GRMZM2G093101 or GRMZM2G050201 or AC202435.3_FGP003 or GRMZM2G050201 or GRMZM2G152447 or GRMZM2G050201 or GRMZM2G152477 or GRMZM2G050201 or GRMZM2G017223 or GRMZM2G050201 or GRMZM2G454018 or GRMZM2G050201 or GRMZM2G174549 or GRMZM2G050201 or GRMZM2G022997 or GRMZM2G050201 or GRMZM2G351232 or GRMZM2G050201 or GRMZM2G151967 or AC196779.3_FGP003 or GRMZM2G103526 or AC196779.3_FGP003 or GRMZM2G371793 or AC196779.3_FGP003 or GRMZM2G001508 or AC196779.3_FGP003 or GRMZM2G077466 or AC196779.3_FGP003 or GRMZM2G404769 or AC196779.3_FGP003 or GRMZM2G014193 or AC196779.3_FGP003 or GRMZM2G141584 or AC196779.3_FGP003 or GRMZM2G109071 or AC196779.3_FGP003 or GRMZM2G111425 or AC196779.3_FGP003 or GRMZM5G839422 or AC196779.3_FGP003 or GRMZM2G097533 or AC196779.3_FGP003 or GRMZM2G057140 or AC196779.3_FGP003 or GRMZM2G093101 or AC196779.3_FGP003 or AC202435.3_FGP003 or AC196779.3_FGP003 or GRMZM2G152447 or AC196779.3_FGP003 or GRMZM2G152477 or AC196779.3_FGP003 or GRMZM2G017223 or AC196779.3_FGP003 or GRMZM2G454018 or AC196779.3_FGP003 or GRMZM2G174549 or AC196779.3_FGP003 or GRMZM2G022997 or AC196779.3_FGP003 or GRMZM2G351232 or AC196779.3_FGP003 or GRMZM2G151967 or GRMZM2G103526 or GRMZM2G371793 or GRMZM2G103526 or GRMZM2G001508 or GRMZM2G103526 or GRMZM2G077466 or GRMZM2G103526 or GRMZM2G404769 or GRMZM2G103526 or GRMZM2G014193 or GRMZM2G103526 or GRMZM2G141584 or GRMZM2G103526 or GRMZM2G109071 or GRMZM2G103526 or GRMZM2G111425 or GRMZM2G103526 or GRMZM5G839422 or GRMZM2G103526 or GRMZM2G097533 or GRMZM2G103526 or GRMZM2G057140 or GRMZM2G103526 or GRMZM2G093101 or GRMZM2G103526 or AC202435.3_FGP003 or GRMZM2G103526 or GRMZM2G152447 or GRMZM2G103526 or GRMZM2G152477 or GRMZM2G103526 or GRMZM2G017223 or GRMZM2G103526 or GRMZM2G454018 or GRMZM2G103526 or GRMZM2G174549 or GRMZM2G103526 or GRMZM2G022997 or GRMZM2G103526 or GRMZM2G351232 or GRMZM2G103526 or GRMZM2G151967 or GRMZM2G371793 or GRMZM2G001508 or GRMZM2G371793 or GRMZM2G077466 or GRMZM2G371793 or GRMZM2G404769 or GRMZM2G371793 or GRMZM2G014193 or GRMZM2G371793 or GRMZM2G141584 or GRMZM2G371793 or GRMZM2G109071 or GRMZM2G371793 or GRMZM2G111425 or GRMZM2G371793 or GRMZM5G839422 or GRMZM2G371793 or GRMZM2G097533 or GRMZM2G371793 or GRMZM2G057140 or GRMZM2G371793 or GRMZM2G093101 or GRMZM2G371793 or AC202435.3_FGP003 or GRMZM2G371793 or GRMZM2G152447 or GRMZM2G371793 or GRMZM2G152477 or GRMZM2G371793 or GRMZM2G017223 or GRMZM2G371793 or GRMZM2G454018 or GRMZM2G371793 or GRMZM2G174549 or GRMZM2G371793 or GRMZM2G022997 or GRMZM2G371793 or GRMZM2G351232 or GRMZM2G371793 or GRMZM2G151967 or GRMZM2G001508 or GRMZM2G077466 or GRMZM2G001508 or GRMZM2G404769 or GRMZM2G001508 or GRMZM2G014193 or GRMZM2G001508 or GRMZM2G141584 or GRMZM2G001508 or GRMZM2G109071 or GRMZM2G001508 or GRMZM2G111425 or GRMZM2G001508 or GRMZM5G839422 or GRMZM2G001508 or GRMZM2G097533 or GRMZM2G001508 or GRMZM2G057140 or GRMZM2G001508 or GRMZM2G093101 or GRMZM2G001508 or AC202435.3_FGP003 or GRMZM2G001508 or GRMZM2G152447 or GRMZM2G001508 or GRMZM2G152477 or GRMZM2G001508 or GRMZM2G017223 or GRMZM2G001508 or GRMZM2G454018 or GRMZM2G001508 or GRMZM2G174549 or GRMZM2G001508 or GRMZM2G022997 or GRMZM2G001508 or GRMZM2G351232 or GRMZM2G001508 or GRMZM2G151967 or GRMZM2G077466 or GRMZM2G404769 or GRMZM2G077466 or GRMZM2G014193 or GRMZM2G077466 or GRMZM2G141584 or GRMZM2G077466 or GRMZM2G109071 or GRMZM2G077466 or GRMZM2G111425 or GRMZM2G077466 or GRMZM5G839422 or GRMZM2G077466 or GRMZM2G097533 or GRMZM2G077466 or GRMZM2G057140 or GRMZM2G077466 or GRMZM2G093101 or GRMZM2G077466 or AC202435.3_FGP003 or GRMZM2G077466 or GRMZM2G152447 or GRMZM2G077466 or GRMZM2G152477 or GRMZM2G077466 or GRMZM2G017223 or GRMZM2G077466 or GRMZM2G454018 or GRMZM2G077466 or GRMZM2G174549 or GRMZM2G077466 or GRMZM2G022997 or GRMZM2G077466 or GRMZM2G351232 or GRMZM2G077466 or GRMZM2G151967 or GRMZM2G404769 or GRMZM2G014193 or GRMZM2G404769 or GRMZM2G141584 or GRMZM2G404769 or GRMZM2G109071 or GRMZM2G404769 or GRMZM2G111425 or GRMZM2G404769 or GRMZM5G839422 or GRMZM2G404769 or GRMZM2G097533 or GRMZM2G404769 or GRMZM2G057140 or GRMZM2G404769 or GRMZM2G093101 or GRMZM2G404769 or AC202435.3_FGP003 or GRMZM2G404769 or GRMZM2G152447 or GRMZM2G404769 or GRMZM2G152477 or GRMZM2G404769 or GRMZM2G017223 or GRMZM2G404769 or GRMZM2G454018 or GRMZM2G404769 or GRMZM2G174549 or GRMZM2G404769 or GRMZM2G022997 or GRMZM2G404769 or GRMZM2G351232 or GRMZM2G404769 or GRMZM2G151967 or GRMZM2G014193 or GRMZM2G141584 or GRMZM2G014193 or GRMZM2G109071 or GRMZM2G014193 or GRMZM2G111425 or GRMZM2G014193 or GRMZM5G839422 or GRMZM2G014193 or GRMZM2G097533 or GRMZM2G014193 or GRMZM2G057140 or GRMZM2G014193 or GRMZM2G093101 or GRMZM2G014193 or AC202435.3_FGP003 or GRMZM2G014193 or GRMZM2G152447 or GRMZM2G014193 or GRMZM2G152477 or GRMZM2G014193 or GRMZM2G017223 or GRMZM2G014193 or GRMZM2G454018 or GRMZM2G014193 or GRMZM2G174549 or GRMZM2G014193 or GRMZM2G022997 or GRMZM2G014193 or GRMZM2G351232 or GRMZM2G014193 or GRMZM2G151967 or GRMZM2G141584 or GRMZM2G109071 or GRMZM2G141584 or GRMZM2G111425 or GRMZM2G141584 or GRMZM5G839422 or GRMZM2G141584 or GRMZM2G097533 or GRMZM2G141584 or GRMZM2G057140 or GRMZM2G141584 or GRMZM2G093101 or GRMZM2G141584 or AC202435.3_FGP003 or GRMZM2G141584 or GRMZM2G152447 or GRMZM2G141584 or GRMZM2G152477 or GRMZM2G141584 or GRMZM2G017223 or GRMZM2G141584 or GRMZM2G454018 or GRMZM2G141584 or GRMZM2G174549 or GRMZM2G141584 or GRMZM2G022997 or GRMZM2G141584 or GRMZM2G351232 or GRMZM2G141584 or GRMZM2G151967 or GRMZM2G109071 or GRMZM2G111425 or GRMZM2G109071 or GRMZM5G839422 or GRMZM2G109071 or GRMZM2G097533 or GRMZM2G109071 or GRMZM2G057140 or GRMZM2G109071 or GRMZM2G093101 or GRMZM2G109071 or AC202435.3_FGP003 or GRMZM2G109071 or GRMZM2G152447 or GRMZM2G109071 or GRMZM2G152477 or GRMZM2G109071 or GRMZM2G017223 or GRMZM2G109071 or GRMZM2G454018 or GRMZM2G109071 or GRMZM2G174549 or GRMZM2G109071 or GRMZM2G022997 or GRMZM2G109071 or GRMZM2G351232 or GRMZM2G109071 or GRMZM2G151967 or GRMZM2G111425 or GRMZM5G839422 or GRMZM2G111425 or GRMZM2G097533 or GRMZM2G111425 or GRMZM2G057140 or GRMZM2G111425 or GRMZM2G093101 or GRMZM2G111425 or AC202435.3_FGP003 or GRMZM2G111425 or GRMZM2G152447 or GRMZM2G111425 or GRMZM2G152477 or GRMZM2G111425 or GRMZM2G017223 or GRMZM2G111425 or GRMZM2G454018 or GRMZM2G111425 or GRMZM2G174549 or GRMZM2G111425 or GRMZM2G022997 or GRMZM2G111425 or GRMZM2G351232 or GRMZM2G111425 or GRMZM2G151967 or GRMZM5G839422 or GRMZM2G097533 or GRMZM5G839422 or GRMZM2G057140 or GRMZM5G839422 or GRMZM2G093101 or GRMZM5G839422 or AC202435.3_FGP003 or GRMZM5G839422 or GRMZM2G152447 or GRMZM5G839422 or GRMZM2G152477 or GRMZM5G839422 or GRMZM2G017223 or GRMZM5G839422 or GRMZM2G454018 or GRMZM5G839422 or GRMZM2G174549 or GRMZM5G839422 or GRMZM2G022997 or GRMZM5G839422 or GRMZM2G351232 or GRMZM5G839422 or GRMZM2G151967 or GRMZM2G097533 or GRMZM2G057140 or GRMZM2G097533 or GRMZM2G093101 or GRMZM2G097533 or AC202435.3_FGP003 or GRMZM2G097533 or GRMZM2G152447 or GRMZM2G097533 or GRMZM2G152477 or GRMZM2G097533 or GRMZM2G017223 or GRMZM2G097533 or GRMZM2G454018 or GRMZM2G097533 or GRMZM2G174549 or GRMZM2G097533 or GRMZM2G022997 or GRMZM2G097533 or GRMZM2G351232 or GRMZM2G097533 or GRMZM2G151967 or GRMZM2G057140 or GRMZM2G093101 or GRMZM2G057140 or AC202435.3_FGP003 or GRMZM2G057140 or GRMZM2G152447 or GRMZM2G057140 or GRMZM2G152477 or GRMZM2G057140 or GRMZM2G017223 or GRMZM2G057140 or GRMZM2G454018 or GRMZM2G057140 or GRMZM2G174549 or GRMZM2G057140 or GRMZM2G022997 or GRMZM2G057140 or GRMZM2G351232 or GRMZM2G057140 or GRMZM2G151967 or GRMZM2G093101 or AC202435.3_FGP003 or GRMZM2G093101 or GRMZM2G152447 or GRMZM2G093101 or GRMZM2G152477 or GRMZM2G093101 or GRMZM2G017223 or GRMZM2G093101 or GRMZM2G454018 or GRMZM2G093101 or GRMZM2G174549 or GRMZM2G093101 or GRMZM2G022997 or GRMZM2G093101 or GRMZM2G351232 or GRMZM2G093101 or GRMZM2G151967 or AC202435.3_FGP003 or GRMZM2G152447 or AC202435.3_FGP003 or GRMZM2G152477 or AC202435.3_FGP003 or GRMZM2G017223 or AC202435.3_FGP003 or GRMZM2G454018 or AC202435.3_FGP003 or GRMZM2G174549 or AC202435.3_FGP003 or GRMZM2G022997 or AC202435.3_FGP003 or GRMZM2G351232 or AC202435.3_FGP003 or GRMZM2G151967 or GRMZM2G152447 or GRMZM2G152477 or GRMZM2G152447 or GRMZM2G017223 or GRMZM2G152447 or GRMZM2G454018 or GRMZM2G152447 or GRMZM2G174549 or GRMZM2G152447 or GRMZM2G022997 or GRMZM2G152447 or GRMZM2G351232 or GRMZM2G152447 or GRMZM2G151967 or GRMZM2G152477 or GRMZM2G017223 or GRMZM2G152477 or GRMZM2G454018 or GRMZM2G152477 or GRMZM2G174549 or GRMZM2G152477 or GRMZM2G022997 or GRMZM2G152477 or GRMZM2G351232 or GRMZM2G152477 or GRMZM2G151967 or GRMZM2G017223 or GRMZM2G454018 or GRMZM2G017223 or GRMZM2G174549 or GRMZM2G017223 or GRMZM2G022997 or GRMZM2G017223 or GRMZM2G351232 or GRMZM2G017223 or GRMZM2G151967 or GRMZM2G454018 or GRMZM2G174549 or GRMZM2G454018 or GRMZM2G022997 or GRMZM2G454018 or GRMZM2G351232 or GRMZM2G454018 or GRMZM2G151967 or GRMZM2G174549 or GRMZM2G022997 or GRMZM2G174549 or GRMZM2G351232 or GRMZM2G174549 or GRMZM2G151967 or GRMZM2G022997 or GRMZM2G351232 or GRMZM2G022997 or GRMZM2G151967 or GRMZM2G351232 or GRMZM2G151967